Pentose and glucuronate interconversions in Lacticaseibacillus paracasei
Subsystem of Lactobacillus paracasei strain DPC4536 (Tjmoutinho/Lactobacillus), a genome-scale metabolic model of Lacticaseibacillus paracasei. It holds 10 reactions and 14 genes.
The model file names no subsystems; reactions are grouped by the subsystem or pathway that their identifiers have in BiGG, VMH, KEGG or MetaCyc, so a group may be only a fragment of its pathway.

1. L-ribulose-5-phosphate 4-epimerase (rxn04082_c), EC 5.1.3.4
   L-ribulose-5-phosphate <-> D-Xylulose5-phosphate  (cytosol)
   Genes: 1597__SBML_DOTsSBML_DOT__peg_._2743 or 1597__SBML_DOTsSBML_DOT__peg_._2752

2. ATP:D-xylulose 5-phosphotransferase (rxn01199_c), EC 2.7.1.17
   ATP + D-Lyxulose <-> ADP + H+ + D-Xylulose5-phosphate  (cytosol)
   Genes: 1597__SBML_DOTsSBML_DOT__peg_._3176

3. ATP:D-ribulose 5-phosphotransferase (rxn01114_c), EC 2.7.1.16, 2.7.1.47
   ATP + D-Ribulose <-> ADP + H+ + D-Ribulose5-phosphate  (cytosol)
   Genes: 1597__SBML_DOTsSBML_DOT__peg_._443

4. D-xylose aldose-ketose-isomerase (rxn01044_c), EC 5.3.1.5
   Xylose <-> D-Lyxulose  (cytosol)
   Genes: 1597__SBML_DOTsSBML_DOT__peg_._1107 or 1597__SBML_DOTsSBML_DOT__peg_._1176

5. UTP:alpha-D-glucose-1-phosphate uridylyltransferase (rxn00213_c), EC 2.7.7.9
   UTP + Glucose-1-phosphate <-> PPi + UDP-glucose  (cytosol)
   Genes: 1597__SBML_DOTsSBML_DOT__peg_._1031

6. 2-Dehydro-3-deoxy-D-gluconate:NAD+ 5-oxidoreductase (rxn01124_c), EC 1.1.1.125, 1.1.1.127
   NAD + 2-keto-3-deoxygluconate <-> NADH + H+ + 2,5-Diketo-3-deoxy-D-gluconate  (cytosol)
   Genes: 1597__SBML_DOTsSBML_DOT__peg_._2684 or 1597__SBML_DOTsSBML_DOT__peg_._2684

7. L-ribulose-5-phosphate 3-epimerase (rxn02321_c), EC 5.-.-.-, 5.1.3.1, 5.1.3.22
   L-ribulose-5-phosphate <-> L-Xylulose 5-phosphate  (cytosol)
   Genes: 1597__SBML_DOTsSBML_DOT__peg_._1982 or 1597__SBML_DOTsSBML_DOT__peg_._552

8. L-Arabitol:NADP+ 1-oxidoreductase (rxn01291_c), EC 1.1.1.21
   NADP + L-Lyxitol <-> NADPH + H+ + L-Arabinose  (cytosol)
   Genes: 1597__SBML_DOTsSBML_DOT__peg_._142

9. L-Arabinose aldose-ketose-isomerase (rxn01292_c), EC 5.3.1.4
   L-Arabinose <-> L-Ribulose  (cytosol)
   Genes: 1597__SBML_DOTsSBML_DOT__peg_._414

10. L-xylulose 1-phosphate glycolaldehyde-lyase (glycerone-phosphate-forming) (rxn01308_c), EC 4.1.2.19
   L-Xylulose 1-phosphate <-> Glycerone-phosphate + Glycolaldehyde  (cytosol)
   Genes: 1597__SBML_DOTsSBML_DOT__peg_._2757 or 1597__SBML_DOTsSBML_DOT__peg_._90